Cell wall biosynthesis in Staphylococcus aureus M0780
Subsystem of AGORA2 Staphylococcus aureus M0780, a genome-scale metabolic model of Staphylococcus aureus M0780, version 2.01. It holds 74 reactions and 32 genes.

reaction | equation | compartment | EC | gene rule | PMID
CDP-glycerol polyglycerophosphate glycerophosphotransferase | N-Acetyl-beta-D-mannosaminyl-1,4-N-acetyl-D- glucosaminyldiphosphoundecaprenol + 45 CDPglycerol ⇌ 45 CMP + 45 H+ + Prenol-45n teichoic acid | cytosol | - | unknown gene and U3G_RS06875 | -
D-alanine-polyphosphoribitol ligase | 45 D-alanine + 45 ATP + Prenol-45n teichoic acid → 45 AMP + 45 H2O + 45 Diphosphate + Prenol-45n teichoic acid-alanine substituted | cytosol | - | U3G_RS08085 and U3G_RS08100 and U3G_RS08095 and U3G_RS08090 | -
Teichoic acid D-alanine substituted export | Peptidoglycan polymer (n-1 subunits) + Prenol-45n teichoic acid-alanine substituted ⇌ glycerol teichoic acid (n=45), linked, D-ala substituted + Undecaprenyl phosphate | cytosol | - | (U3G_RS12850 or U3G_RS06870) and (U3G_RS06865 or U3G_RS12855) | -
UDP-N-acetylglucosamine:undecaprenylphosphate N-acetylglucosamine -1-phosphate transferase | UDP-N-acetyl-alpha-D-glucosamine(2-) + Undecaprenyl phosphate → UMP + Undecaprenyl diphospho N-acetyl-glucosamine | cytosol | 2.7.8.33 | U3G_RS07405 | -
Minor teichoic acid synthesis (n=30) | H2O + 30 UDP-N-acetyl-D-galactosamine(2-) + 30 UDPglucose ⇌ minor teichoic acid (acetylgalactosamine glucose phosphate, n=30) + 30 UDP + 30 UMP | cytosol | - | - | -
teichuronic acid n=45 unlinked GalNAc-GlcA repeated | 45 UDP-N-acetyl-D-galactosamine(2-) + 45 UDP-D-glucuronate ⇌ 45 H+ + teichuronic acid (GlcA + GalNac, 45 repeating unit) + 45 UDP + 45 UMP | cytosol | - | unknown genes and U3G_RS04440 and unknown genes | -
phospho-N-acetylmuramoyl-pentapeptide-transferase (gamma-glutamate) | UDP-N-acetylmuramoyl-L-alanyl-gamma-D-glutamyl-L-lysyl-D-alanyl-D-alanine + Undecaprenyl phosphate → Undecaprenyl-diphospho-N-acetylmuramoyl-L-alanyl-gamma-D-glutamyl-L-lysyl-D-alanyl-D-alanine + UMP | cytosol | 2.7.8.13 | U3G_RS09315 | -
UDP-N-acetylglucosamine-N-acetylmuramyl-(pentapeptide)pyrophosphoryl-undecaprenol N-acetylglucosamine transferase | Undecaprenyl-diphospho-N-acetylmuramoyl-L-alanyl-gamma-D-glutamyl-L-lysyl-D-alanyl-D-alanine + UDP-N-acetyl-alpha-D-glucosamine(2-) → H+ + Undecaprenyl-diphospho-N-acetylmuramoyl-(N-acetylglucosamine)-L-alanyl-gamma-D-glutamyl-L-lysyl-D-alanyl-D-alanine + UDP | cytosol | 2.4.1.227 | U3G_RS10485 | -
glutamine synthetase (uaaGgla) | ATP + Ammonium + Undecaprenyl-diphospho-N-acetylmuramoyl-(N-acetylglucosamine)-L-alanyl-gamma-D-glutamyl-L-lysyl-D-alanyl-D-alanine → ADP + H+ + phosphate + Undecaprenyl-diphospho-N-acetylmuramoyl-(N-acetylglucosamine)-L-alanyl-D-isoglutaminyl-L-lysyl-D-alanyl-D-alanine | cytosol | 6.3.1.2 | U3G_RS09945 | -
phospho-N-acetylmuramoyl-pentapeptide-transferase (meso-2,6-diaminopimelate) | Undecaprenyl phosphate + UDP-N-acetylmuramoyl-L-alanyl-D-glutamyl-meso-2,6-diaminopimeloyl-D-alanyl-D-alanine → Undecaprenyl-diphospho-N-acetylmuramoyl-L-alanyl-D-glutamyl-meso-2,6-diaminopimeloyl-D-alanyl-D-alanine + UMP | cytosol | 2.7.8.13 | U3G_RS09315 | -
UDP-N-acetylglucosamine-N-acetylmuramyl-(pentapeptide)pyrophosphoryl-undecaprenol N-acetylglucosamine transferase | UDP-N-acetyl-alpha-D-glucosamine(2-) + Undecaprenyl-diphospho-N-acetylmuramoyl-L-alanyl-D-glutamyl-meso-2,6-diaminopimeloyl-D-alanyl-D-alanine → H+ + Undecaprenyl-diphospho-N-acetylmuramoyl-(N-acetylglucosamine)-L-ala-D-glu-meso-2,6-diaminopimeloyl-D-ala-D-ala + UDP | cytosol | 2.4.1.227 | U3G_RS10485 | -
glutamine synthetase (uaagmda) | ATP + Ammonium + Undecaprenyl-diphospho-N-acetylmuramoyl-(N-acetylglucosamine)-L-ala-D-glu-meso-2,6-diaminopimeloyl-D-ala-D-ala → ADP + H+ + phosphate + Undecaprenyl-diphospho-N-acetylmuramoyl-(N-acetylglucosamine)-L-alanyl-D-glutaminyl-meso-2,6-diaminopimeloyl-D-alanyl-D-alanine | cytosol | 6.3.1.2 | U3G_RS09945 | -
Peptidoglycan subunit synthesis | Peptidoglycan polymer (n-1 subunits) + H+ + Undecaprenyl-diphospho-N-acetylmuramoyl-(N-acetylglucosamine)-L-ala-D-glu-meso-2,6-diaminopimeloyl-D-ala-D-ala → Peptidoglycan polymer (n subunits) + CO2 + Undecaprenyl diphosphate | cytosol | - | U3G_RS10630 or U3G_RS11985 | -
undecaprenyl-diphosphatase | H2O + Undecaprenyl diphosphate → H+ + phosphate + Undecaprenyl phosphate | cytosol | 3.6.1.27 | U3G_RS07090 | -
Teichoic acid glucose substituted export | Peptidoglycan polymer (n-1 subunits) + Prenol-45n teichoic acid-glucose substituted ⇌ glycerol teichoic acid (n=45), linked, glucose substituted + Undecaprenyl phosphate | cytosol | - | (U3G_RS06870 or U3G_RS12850) and (U3G_RS12855 or U3G_RS06865) | -
Teichoic acid unsubstituted export | Peptidoglycan polymer (n-1 subunits) + Prenol-45n teichoic acid ⇌ glycerol teichoic acid (n=45), linked, unsubstituted + Undecaprenyl phosphate | cytosol | - | (U3G_RS06870 or U3G_RS12850) and (U3G_RS12855 or U3G_RS06865) | -
Polyglycerol-phosphate alpha-glucosyltransferase | Prenol-45n teichoic acid + 45 UDPglucose ⇌ 45 H+ + Prenol-45n teichoic acid-glucose substituted + 45 UDP | cytosol | - | U3G_RS06510 or U3G_RS17830 or U3G_RS06515 | -
glucosamine-1-phosphate N-acetyltransferase | Acetyl-CoA + D-Glucosamine 1-phosphate → N-Acetyl-D-glucosamine 1-phosphate + CoA + H+ | cytosol | 2.3.1.157 | 1158697.3.422_5_4.peg | -
glutamine synthetase (uaaAgld) | ATP + Ammonium + Undecaprenyl-diphospho-N-acetylmuramoyl-(N-acetylglucosamine)-L-alanyl-D-glutamyl-L-lysyl-D-alanyl-D-alanine → ADP + H+ + phosphate + Undecaprenyl-diphospho-N-acetylmuramoyl-(N-acetylglucosamine)-L-alanyl-D-glutaminyl-L-lysyl-D-alanyl-D-alanine | cytosol | 6.3.1.2 | U3G_RS09945 | -
Hexadecanoyl(palmitoyl)-glycerol-3-phosphate O-acyltransferase | Glycerol 3-phosphate + fa6coa,Iso-C16:0 CoA Isohexadecanoyl-CoA ⇌ 1-hexadecanoyl-sn-glycerol 3-phosphate + CoA | cytosol | - | U3G_RS10170 and U3G_RS09545 | -
isoheptadecanoyl-UDP-glucosyltransferase (monoglucosyl) | 1,2-Diisoheptadecanoyl-sn-glycerol + UDPglucose ⇌ H+ + Monoglucosyl-1,2 diisoheptadecanoylglycerol + UDP | cytosol | - | U3G_RS08500 | -
isoheptadecanoyl-UDP-glucosyltransferase (diglucosyl) | Monoglucosyl-1,2 diisoheptadecanoylglycerol + UDPglucose ⇌ Diglucosyl-1,2 diisoheptadecanoylglycerol + H+ + UDP | cytosol | - | U3G_RS08500 | -
isoheptadecanoyl-lipoteichoic acid synthesis (n=24), linked, unsubstituted | 24 CDPglycerol + Diglucosyl-1,2 diisoheptadecanoylglycerol ⇌ 24 CMP + 24 H+ + Isoheptadecanoyllipoteichoic acid (n=24), linked, unsubstituted | cytosol | 2.7.8.12 | - | -
Isoheptadecanoyl-lipoteichoic acid synthesis n=24 linked glucose substituted | Isoheptadecanoyllipoteichoic acid (n=24), linked, unsubstituted + 24 UDPglucose ⇌ 24 H+ + Isoheptadecanoyllipoteichoic acid (n=24), linked, glucose substituted + 24 UDP | cytosol | - | U3G_RS17830 or U3G_RS06510 or U3G_RS06515 | -
Isoheptadecanoyl-lipoteichoic acid synthesis n=24 unlinked D-alanine substituted | 24 D-alanine + 24 ATP + Isoheptadecanoyllipoteichoic acid (n=24), linked, unsubstituted → 24 AMP + 24 H2O + Isoheptadecanoyllipoteichoic acid (n=24), linked, D-alanine substituted + 24 Diphosphate | cytosol | - | U3G_RS08100 | -
isoheptadecanoyl-lipoteichoic acid synthesis (n=24), linked, N-acetylglucosamine substituted | Isoheptadecanoyllipoteichoic acid (n=24), linked, unsubstituted + 24 UDP-N-acetyl-alpha-D-glucosamine(2-) ⇌ 24 H+ + Isoheptadecanoyllipoteichoic acid (n=24), linked, N-acetyl-D-glucosamine + 24 UDP | cytosol | 2.7.8.- | U3G_RS07405 | -
isopentadecanoyl-UDP-glucosyltransferase (monoglucosyl) | 1,2-Diisopentadecanoyl-sn-glycerol + UDPglucose ⇌ H+ + Monoglucosyl-1,2 diisopentadecanoylglycerol + UDP | cytosol | - | U3G_RS08500 | -
isopentadecanoyl-UDP-glucosyltransferase (diglucosyl) | Monoglucosyl-1,2 diisopentadecanoylglycerol + UDPglucose ⇌ Diglucosyl-1,2 diisopentadecanoylglycerol + H+ + UDP | cytosol | - | U3G_RS08500 | -
isotetradecanoyl-UDP-glucosyltransferase (monoglucosyl) | 1,2-Diisotetradecanoyl-sn-glycerol + UDPglucose ⇌ H+ + Monoglucosyl-1,2 diisotetradecanoylglycerol + UDP | cytosol | - | U3G_RS08500 | -
isotetradecanoyl-UDP-glucosyltransferase (diglucosyl) | Monoglucosyl-1,2 diisotetradecanoylglycerol + UDPglucose ⇌ Diglucosyl-1,2 diisotetradecanoylglycerol + H+ + UDP | cytosol | - | U3G_RS08500 | -
isohexadecanoyl-UDP-glucosyltransferase (monoglucosyl) | 1,2-Diisohexadecanoyl-sn-glycerol + UDPglucose ⇌ H+ + Monoglucosyl-1,2 diisohexadecanoylglycerol + UDP | cytosol | - | U3G_RS08500 | -
isohexadecanoyl-UDP-glucosyltransferase (diglucosyl) | Monoglucosyl-1,2 diisohexadecanoylglycerol + UDPglucose ⇌ Diglucosyl-1,2 diisohexadecanoylglycerol + H+ + UDP | cytosol | - | U3G_RS08500 | -
Myristoyl-UDP-glucosyltransferase monoglucosyl | 1,2-Diacyl-sn-glycerol (ditetradecanoyl, n-C14:0) + UDPglucose ⇌ H+ + Monoglucosyl-1,2 dimyristoylglycerol + UDP | cytosol | - | U3G_RS08500 | -
Myristoyl-UDP-glucosyltransferase diglucosyl | Monoglucosyl-1,2 dimyristoylglycerol + UDPglucose ⇌ Diglucosyl-1,2 dimyristoylglycerol + H+ + UDP | cytosol | - | U3G_RS08500 | -
phosphoglucosamine mutase | D-Glucosamine 1-phosphate ⇌ D-Glucosamine 6-phosphate | cytosol | 5.4.2.10 | 1158697.3.2071_3.peg or 1158697.3.2398_3.peg | -
Palmitoyl-UDP-glucosyltransferase monoglucosyl | 1,2-Diacyl-sn-glycerol (dihexadecanoyl, n-C16:0) + UDPglucose ⇌ H+ + Monoglucosyl-1,2 dipalmitoylglycerol + UDP | cytosol | - | U3G_RS08500 | -
Palmitoyl-UDP-glucosyltransferase diglucosyl | Monoglucosyl-1,2 dipalmitoylglycerol + UDPglucose ⇌ Diglucosyl-1,2 dipalmitoylglycerol + H+ + UDP | cytosol | - | U3G_RS08500 | -
Stearoyl-glycerol-3-phosphate O-acyltransferase | Glycerol 3-phosphate + Stearoyl-CoA (n-C18:0CoA) → 1-octadecanoyl-sn-glycerol 3-phosphate + CoA | cytosol | - | U3G_RS10170 and U3G_RS09545 | -
Stearoyl-UDP-glucosyltransferase monoglucosyl | 1,2-Diacyl-sn-glycerol (dioctadecanoyl, n-C18:0) + UDPglucose → H+ + Monoglucosyl-1,2 distearoylglycerol + UDP | cytosol | - | U3G_RS08500 | -
Stearoyl-UDP-glucosyltransferase diglucosyl | Monoglucosyl-1,2 distearoylglycerol + UDPglucose → Diglucosyl-1,2 distearoylglycerol + H+ + UDP | cytosol | - | U3G_RS08500 | -
stearoyl-lipoteichoic acid synthesis (n=24), linked, unsubstituted | 24 CDPglycerol + Diglucosyl-1,2 distearoylglycerol ⇌ 24 CMP + 24 H+ + Stearoyllipoteichoic acid (n=24), linked, unsubstituted | cytosol | 2.7.8.12 | - | -
Stearoyl-lipoteichoic acsd synthesis n=24 linked glucose substituted | Stearoyllipoteichoic acid (n=24), linked, unsubstituted + 24 UDPglucose ⇌ 24 H+ + Stearoyllipoteichoic acid (n=24), linked, glucose substituted + 24 UDP | cytosol | - | U3G_RS06515 or U3G_RS17830 or U3G_RS06510 | -
Stearoyl-lipoteichoic acid synthesis n=24 unlinked D-alanine substituted | 24 D-alanine + 24 ATP + Stearoyllipoteichoic acid (n=24), linked, unsubstituted → 24 AMP + 24 H2O + 24 Diphosphate + Stearoyllipoteichoic acid (n=24), linked, D-alanine substituted | cytosol | - | U3G_RS08100 | -
stearoyl-lipoteichoic acid synthesis (n=24), linked, N-acetylglucosamine substituted | Stearoyllipoteichoic acid (n=24), linked, unsubstituted + 24 UDP-N-acetyl-alpha-D-glucosamine(2-) ⇌ 24 H+ + Stearoyllipoteichoic acid (n=24), linked, N-acetyl-D-glucosamine + 24 UDP | cytosol | 2.7.8.- | U3G_RS07405 | -
Tetradecanoyl-CoA(myristoyl)-glycerol-3-phosphate O-acyltransferase | Glycerol 3-phosphate + Tetradecanoyl-CoA (n-C14:0CoA) ⇌ 1-tetradecanoyl-sn-glycerol 3-phosphate + CoA | cytosol | - | U3G_RS09545 and U3G_RS10170 | -
anteisoheptadecanoyl-lipoteichoic acid synthesis (n=24), linked, unsubstituted | 24 CDPglycerol + Diglucosyl-1,2 dianteisoheptadecanoylglycerol ⇌ Anteisoheptadecanoyllipoteichoic acid (n=24), linked, unsubstituted + 24 CMP + 24 H+ | cytosol | 2.7.8.12 | - | -
Anteisoheptadecanoyl-lipoteichoic acid synthesis n=24 linked glucose substituted | Anteisoheptadecanoyllipoteichoic acid (n=24), linked, unsubstituted + 24 UDPglucose ⇌ Anteisoheptadecanoyllipoteichoic acid (n=24), linked, glucose substituted + 24 H+ + 24 UDP | cytosol | - | U3G_RS06515 or U3G_RS06510 or U3G_RS17830 | -
Anteisoheptadecanoyl-lipoteichoic acid synthesis n=24 unlinked D-alanine substituted | Anteisoheptadecanoyllipoteichoic acid (n=24), linked, unsubstituted + 24 D-alanine + 24 ATP → Anteisoheptadecanoyllipoteichoic acid (n=24), linked, D-alanine substituted + 24 AMP + 24 H2O + 24 Diphosphate | cytosol | - | U3G_RS08100 | -
anteisoheptadecanoyl-lipoteichoic acid synthesis (n=24), linked, N-acetylglucosamine substituted | Anteisoheptadecanoyllipoteichoic acid (n=24), linked, unsubstituted + 24 UDP-N-acetyl-alpha-D-glucosamine(2-) ⇌ Anteisoheptadecanoyllipoteichoic acid (n=24), linked, N-acetyl-D-glucosamine + 24 H+ + 24 UDP | cytosol | 2.7.8.- | U3G_RS07405 | -
Myristoyl-lipoteichoic acid synthesis n=24 linked glucose substituted | Myristoyllipoteichoic acid (n=24), linked, unsubstituted + 24 UDPglucose ⇌ 24 H+ + Myristoyllipoteichoic acid (n=24), linked, glucose substituted + 24 UDP | cytosol | - | U3G_RS17830 or U3G_RS06510 or U3G_RS06515 | -
Palmitoyl-lipoteichoic acid synthesis n=24 linked glucose substituted | Palmitoyllipoteichoic acid (n=24), linked, unsubstituted + 24 UDPglucose ⇌ 24 H+ + Palmitoyllipoteichoic acid (n=24), linked, glucose substituted + 24 UDP | cytosol | - | U3G_RS06515 or U3G_RS17830 or U3G_RS06510 | -
Anteisopentadecanoyl-lipoteichoic acid synthesis n=24 linked glucose substituted | Anteisopentadecanoyllipoteichoic acid (n=24), linked, unsubstituted + 24 UDPglucose ⇌ Anteisopentadecanoyllipoteichoic acid (n=24), linked, glucose substituted + 24 H+ + 24 UDP | cytosol | - | U3G_RS17830 or U3G_RS06510 or U3G_RS06515 | -
Isotetradecanoyl-lipoteichoic acid synthesis n=24 linked glucose substituted | Isotetradecanoyllipoteichoic acid (n=24), linked, unsubstituted + 24 UDPglucose ⇌ 24 H+ + Isotetradecanoyllipoteichoic acid (n=24), linked, glucose substituted + 24 UDP | cytosol | - | U3G_RS17830 or U3G_RS06510 or U3G_RS06515 | -
Isopentadecanoyl-lipoteichoic acid synthesis n=24 linked glucose substituted | Isopentadecanoyllipoteichoic acid (n=24), linked, unsubstituted + 24 UDPglucose ⇌ 24 H+ + Isopentadecanoyllipoteichoic acid (n=24), linked, glucose substituted + 24 UDP | cytosol | - | U3G_RS06515 or U3G_RS06510 or U3G_RS17830 | -
Isohexadecanoyl-lipoteichoic acid synthesis n=24 linked glucose substituted | Isohexadecanoyllipoteichoic acid (n=24), linked, unsubstituted + 24 UDPglucose ⇌ 24 H+ + Isohexadecanoyllipoteichoic acid (n=24), linked, glucose substituted + 24 UDP | cytosol | - | U3G_RS06515 or U3G_RS06510 or U3G_RS17830 | -
Myristoyl-lipoteichoic acid synthesis n=24 unlinked D-alanine substituted | 24 D-alanine + 24 ATP + Myristoyllipoteichoic acid (n=24), linked, unsubstituted → 24 AMP + 24 H2O + Myristoyllipoteichoic acid (n=24), linked, D-alanine substituted + 24 Diphosphate | cytosol | - | U3G_RS08100 | -
Palmitoyl-lipoteichoic acid synthesis n=24 unlinked D-alanine substituted | 24 D-alanine + 24 ATP + Palmitoyllipoteichoic acid (n=24), linked, unsubstituted → 24 AMP + 24 H2O + Palmitoyllipoteichoic acid (n=24), linked, D-alanine substituted + 24 Diphosphate | cytosol | - | U3G_RS08100 | -
Anteisopentadecanoyl-lipoteichoic acid synthesis n=24 unlinked D-alanine substituted | Anteisopentadecanoyllipoteichoic acid (n=24), linked, unsubstituted + 24 D-alanine + 24 ATP → Anteisopentadecanoyllipoteichoic acid (n=24), linked, D-alanine substituted + 24 AMP + 24 H2O + 24 Diphosphate | cytosol | - | U3G_RS08100 | -
Isotetradecanoyl-lipoteichoic acid synthesis n=24 unlinked D-alanine substituted | 24 D-alanine + 24 ATP + Isotetradecanoyllipoteichoic acid (n=24), linked, unsubstituted → 24 AMP + 24 H2O + Isotetradecanoyllipoteichoic acid (n=24), linked, D-alanine substituted + 24 Diphosphate | cytosol | - | U3G_RS08100 | -
Isopentadecanoyl-lipoteichoic acid synthesis n=24 unlinked D-alanine substituted | 24 D-alanine + 24 ATP + Isopentadecanoyllipoteichoic acid (n=24), linked, unsubstituted → 24 AMP + 24 H2O + Isopentadecanoyllipoteichoic acid (n=24), linked, D-alanine substituted + 24 Diphosphate | cytosol | - | U3G_RS08100 | -
Isohexadecanoyl-lipoteichoic acid synthesis n=24 unlinked D-alanine substituted | 24 D-alanine + 24 ATP + Isohexadecanoyllipoteichoic acid (n=24), linked, unsubstituted → 24 AMP + 24 H2O + Isohexadecanoyllipoteichoic acid (n=24), linked, D-alanine substituted + 24 Diphosphate | cytosol | - | U3G_RS08100 | -
myristoyl-lipoteichoic acid synthesis (n=24), linked, N-acetylglucosamine substituted | Myristoyllipoteichoic acid (n=24), linked, unsubstituted + 24 UDP-N-acetyl-alpha-D-glucosamine(2-) ⇌ 24 H+ + Myristoyllipoteichoic acid (n=24), linked, N-acetyl-D-glucosamine + 24 UDP | cytosol | 2.7.8.- | U3G_RS07405 | -
palmitoyl-lipoteichoic acid synthesis (n=24), linked, N-acetylglucosamine substituted | Palmitoyllipoteichoic acid (n=24), linked, unsubstituted + 24 UDP-N-acetyl-alpha-D-glucosamine(2-) ⇌ 24 H+ + Palmitoyllipoteichoic acid (n=24), linked, N-acetyl-D-glucosamine + 24 UDP | cytosol | 2.7.8.- | U3G_RS07405 | -
anteisopentadecanoyl-lipoteichoic acid synthesis (n=24), linked, N-acetylglucosamine substituted | Anteisopentadecanoyllipoteichoic acid (n=24), linked, unsubstituted + 24 UDP-N-acetyl-alpha-D-glucosamine(2-) ⇌ Anteisopentadecanoyllipoteichoic acid (n=24), linked, N-acetyl-D-glucosamine + 24 H+ + 24 UDP | cytosol | 2.7.8.- | U3G_RS07405 | -
isotetradecanoyl-lipoteichoic acid synthesis (n=24), linked, N-acetylglucosamine substituted | Isotetradecanoyllipoteichoic acid (n=24), linked, unsubstituted + 24 UDP-N-acetyl-alpha-D-glucosamine(2-) ⇌ 24 H+ + Isotetradecanoyllipoteichoic acid (n=24), linked, N-acetyl-D-glucosamine + 24 UDP | cytosol | 2.7.8.- | U3G_RS07405 | -
isopentadecanoyl-lipoteichoic acid synthesis (n=24), linked, N-acetylglucosamine substituted | Isopentadecanoyllipoteichoic acid (n=24), linked, unsubstituted + 24 UDP-N-acetyl-alpha-D-glucosamine(2-) ⇌ 24 H+ + Isopentadecanoyllipoteichoic acid (n=24), linked, N-acetyl-D-glucosamine + 24 UDP | cytosol | 2.7.8.- | U3G_RS07405 | -
isohexadecanoyl-lipoteichoic acid synthesis (n=24), linked, N-acetylglucosamine substituted | Isohexadecanoyllipoteichoic acid (n=24), linked, unsubstituted + 24 UDP-N-acetyl-alpha-D-glucosamine(2-) ⇌ 24 H+ + Isohexadecanoyllipoteichoic acid (n=24), linked, N-acetyl-D-glucosamine + 24 UDP | cytosol | 2.7.8.- | U3G_RS07405 | -
UDP-N-acetylenolpyruvoylglucosamine reductase | H+ + NADPH + UDP-N-acetyl-3-O-(1-carboxyvinyl)-D-glucosamine → NADP+ + UDP-N-acetylmuramate | cytosol | 1.1.1.158 | U3G_RS07360 | -
UDP-N-acetylmuramoyl-L-alanine synthetase | L-alanine + ATP + UDP-N-acetylmuramate → ADP + H+ + phosphate + UDP-N-acetylmuramoyl-L-alanine | cytosol | 6.3.2.8 | U3G_RS12035 | -
UDP-N-acetylmuramoyl-L-alanyl-D-glutamate synthetase | ATP + D-Glutamate + UDP-N-acetylmuramoyl-L-alanine → ADP + H+ + phosphate + UDP-N-acetylmuramoyl-L-alanyl-D-glutamate | cytosol | 6.3.2.9 | U3G_RS09320 | -
UDP-N-acetylmuramoyl-L-alanyl-D-glutamyl-meso-2,6-diaminopimelate synthetase | meso-2,6-Diaminoheptanedioate + ATP + UDP-N-acetylmuramoyl-L-alanyl-D-glutamate → ADP + H+ + phosphate + UDP-N-acetylmuramoyl-L-alanyl-D-gamma-glutamyl-meso-2,6-diaminopimelate | cytosol | 6.3.2.13 | - | -
UDP-N-acetylmuramoyl-L-alanyl-D-glutamyl-meso-2,6-diaminopimeloyl-D-alanyl-D-alanine synthetase | D-Alanyl-D-alanine + ATP + UDP-N-acetylmuramoyl-L-alanyl-D-gamma-glutamyl-meso-2,6-diaminopimelate → ADP + H+ + phosphate + UDP-N-acetylmuramoyl-L-alanyl-D-glutamyl-meso-2,6-diaminopimeloyl-D-alanyl-D-alanine | cytosol | 6.3.2.15 | - | -
Undecaprenyl diphosphate synthase | Farnesyl diphosphate + 8 Isopentenyl diphosphate → 8 Diphosphate + Undecaprenyl diphosphate | cytosol | 2.5.1.31 | U3G_RS09705 | -
URFGTT | 2-Octaprenyl-6-methoxy-1,4-benzoquinone + S-Adenosyl-L-methionine → 2-Octaprenyl-3-methyl-6-methoxy-1,4-benzoquinone + S-Adenosyl-L-homocysteine + H+ | cytosol | 2.1.1.- | 1158697.3.1343_13.peg or 1158697.3.214_13.peg | -

Genes: U3G_RS07405, U3G_RS08085, U3G_RS08100, U3G_RS08095, U3G_RS08090, U3G_RS06875, 1158697.3.422_5_4.peg, U3G_RS09945, U3G_RS10170, U3G_RS09545, U3G_RS08500, U3G_RS09315, U3G_RS10630, U3G_RS11985, 1158697.3.2071_3.peg, 1158697.3.2398_3.peg, U3G_RS06510, U3G_RS17830, U3G_RS06515, U3G_RS12850, U3G_RS06870, U3G_RS06865, U3G_RS12855, U3G_RS04440, U3G_RS10485, U3G_RS09320, U3G_RS12035, U3G_RS07360, U3G_RS07090, U3G_RS09705, 1158697.3.1343_13.peg, 1158697.3.214_13.peg